Organism: Saccharomyces cerevisiae S288C
Source: YMDB

Reactions of these enzymes among the pathway's metabolites
1. PA(14:0/14:1(9Z)) + Hydrogen Ion + Cytidine triphosphate => Pyrophosphate + CDP-DG(14:0/14:1(9Z)); enzyme: Phosphatidate cytidylyltransferase (CDS1), Phosphatidate cytidylyltransferase, mitochondrial (TAM41)
2. CDP-DG(14:0/14:1(9Z)) + Glycerol 3-phosphate => PGP(16:0/16:0) + Hydrogen Ion + Cytidine monophosphate; enzyme: CDP-diacylglycerol--glycerol-3-phosphate 3-phosphatidyltransferase (PGS1)
3. PGP(16:0/16:0) + water => phosphate + PG(16:0/16:0); enzyme: Phosphatidylglycerophosphatase GEP4, mitochondrial (GEP4)
4. PG(16:0/16:0) + CDP-DG(15:1(11Z)/25:1(9Z)) => Cytidine monophosphate + Hydrogen Ion + CL(14:0/14:1(9Z)/15:1(11Z)/25:1(9Z)); enzyme: Cardiolipin synthase (CRD1)
5. CL(14:0/14:1(9Z)/15:1(11Z)/25:1(9Z)) => 1-MLCL(0:0/16:0/16:0/16:0); enzyme: Cld1p (N1P9W4)
6. 2-MLCL(16:0/16:0/16:0/0:0) => CL(14:0/14:1(9Z)/15:1(11Z)/25:1(9Z)); enzyme: Taz1p (N1NWI7)

Proteins
Probable 1-acyl-sn-glycerol-3-phosphate acyltransferase (SLC1, YDL052C, P33333); Glycerol-3-phosphate O-acyltransferase 1 (GPT1, YBL011W, P32784); Glycerol-3-phosphate O-acyltransferase 2 (GPT2, YKR067W, P36148); Lysophospholipid acyltransferase (ALE1, YOR175C, Q08548); CDP-diacylglycerol--glycerol-3-phosphate 3-phosphatidyltransferase (PGS1, YCL004W, P25578); Phosphatidate cytidylyltransferase (CDS1, YBR029C, P38221); Cardiolipin synthase (CRD1, YDL142C, Q07560); Lipase 5 (TGL5, YOR081C, Q12043); Lipase 4 (TGL4, YKR089C, P36165); Phosphatidylglycerophosphatase GEP4, mitochondrial (GEP4, YHR100C, P38812); Taz1p (N1NWI7); Cld1p (N1P9W4); Mitochondrial distribution and morphology protein 35 (MDM35, YKL053C-A, O60200); Mitochondrial distribution and morphology protein 10 (MDM10, YAL010C, P18409); Maintenance of mitochondrial morphology protein 1 (MMM1, YLL006W, P41800); Mitochondrial distribution and morphology protein 34 (MDM34, YGL219C, P53083); Phosphatidate cytidylyltransferase, mitochondrial (TAM41, YGR046W, P53230); Protein UPS1, mitochondrial (UPS1, YLR193C, Q05776); Lysophosphatidic acid:oleoyl-CoA acyltransferase 1 (LOA1, YPR139C, Q06508); Mitochondrial distribution and morphology protein 12 (MDM12, YOL009C, Q92328)

Metabolites
Coenzyme A; Glycerol 3-phosphate; Pyrophosphate; LPA(16:0/0:0); Cytidine triphosphate; Palmityl-CoA; Dihydroxyacetone phosphate; Cytidine monophosphate; NADPH; NADP; hexadec-2-enoyl-CoA; palmitoyl-CoA; hydron; water; phosphate; PA(16:0/16:1(9Z)); CL(14:0/14:1(9Z)/15:1(11Z)/25:1(9Z)); 1-MLCL(0:0/16:0/16:0/16:0); 2-MLCL(16:0/16:0/16:0/0:0); CDP-DG(14:0/14:1(9Z)); CDP-DG(15:1(11Z)/25:1(9Z)); PA(14:0/14:1(9Z)); PGP(16:0/16:0); PG(16:0/16:0); Glycerone phosphate

Pathway: Cardiolipin Biosynthesis CL(14:0/14:1(9Z)/15:1(11Z)/25:1(9Z)) (PW008522)